One subsystem of 334413.6 (emmamglass/PATHGENN), a genome-scale metabolic model of Finegoldia magna ATCC 29328: 11 reactions and 9 genes.
The model file names no subsystems; reactions are grouped by the subsystem or pathway that their identifiers have in BiGG, VMH, KEGG or MetaCyc, so a group may be only a fragment of its pathway.
Gene identifiers with a prefix, such as fma:FMG_0552, appear to be sequence matches in KEGG and can belong to other species.

reaction | equation | compartment | EC | gene rule | PMID
Cdp-Me Kinase | 4--cytidine5-diphospho-2-C-methyl-D-erythritol + ATP <-> 2-phospho-4--cytidine5-diphospho-2-C-methyl-D-erythritol + ADP + H+ | cytosol | 2.7.1.148 | fma:FMG_0552 | -
(E)-4-hydroxy-3-methylbut-2-en-1-yl-diphosphate:oxidized ferredoxin | 2-C-methyl-D-erythritol2-4-cyclodiphosphate + 2 H+ + 2 Reducedferredoxin <-> H2O + 1-Hydroxy-2-methyl-2-butenyl 4-diphosphate + 2 Oxidizedferredoxin | cytosol | 1.17.7.1 | fma:FMG_0730 | -
(E)-4-hydroxy-3-methylbut-2-en-1-yl diphosphate reductase | 1-Hydroxy-2-methyl-2-butenyl 4-diphosphate + NADH + H+ -> H2O + NAD + DMAPP | cytosol | 1.17.1.2 | piv:NCTC13079_00754 | -
Isopentenylpyrophosphate Isomerase | Isopentenyldiphosphate <-> DMAPP | cytosol | 5.3.3.2 | fma:FMG_1144 | -
(2E,6E)-farnesyl diphosphate synthetase | Isopentenyldiphosphate + DMAPP -> PPi + H+ + Geranyldiphosphate | cytosol | 2.5.1.1 | fma:FMG_0840 | -
(2E,6E)-farnesyl diphosphate synthase | Geranyldiphosphate + Isopentenyldiphosphate -> PPi + H+ + Farnesyldiphosphate | cytosol | 2.5.1.10 | fma:FMG_0840 | -
Heppp Synthase | 4 Isopentenyldiphosphate + Farnesyldiphosphate -> all-trans-Heptaprenyl diphosphate + 4 PPi + 4 H+ | cytosol | 2.5.1.30 | fma:FMG_0356 or sth:STH903 | -
Trans,Trans-Farnesyl-Diphosphate:Isopentenyl-Diphosphate Farnesyltranstransferase | Isopentenyldiphosphate + Farnesyldiphosphate -> Geranylgeranyl diphosphate + PPi + H+ | cytosol | 2.5.1.29 | fma:FMG_0840 | -
(E)-4-hydroxy-3-methylbut-2-en-1-yl diphosphate reductase | NADPH + H+ + 1-Hydroxy-2-methyl-2-butenyl 4-diphosphate -> H2O + NADP + Isopentenyldiphosphate | cytosol | 1.17.1.2 | piv:NCTC13079_00754 | -
Di-Trans,Poly-Cis-Decaprenyl-Diphosphate:Isopentenyl-Diphosphate | trans,trans,cis-Geranylgeranyl diphosphate + 7 Isopentenyldiphosphate -> 7 PPi + 7 H+ + Bactoprenyl diphosphate | cytosol | 2.5.1.31 | fma:FMG_0727 | -
2-C-methyl-D-erythritol 2,4-cyclodiphosphate synthase | CMP + 2-C-methyl-D-erythritol2-4-cyclodiphosphate -> 2-phospho-4--cytidine5-diphospho-2-C-methyl-D-erythritol | cytosol | 4.6.1.12 | fma:FMG_1229 | -

Subsystem: Terpenoid backbone biosynthesis